Biosynthesis of vancomycin group antibiotics - Novosphingobium sp. THN1
KEGG pathway not01055
Organism: Novosphingobium sp. THN1 (Prokaryotes > Bacteria > Alphaproteobacteria > Novosphingobium)
The steps and any description are KEGG's general ones. This genome's genes are matched to them by orthology.
Only part of this genome's gene assignments is listed here.
Class: Metabolism > Metabolism of terpenoids and polyketides

## Reactions
dTDP-glucose => dTDP-4-oxo-6-deoxy-D-glucose. dTDP-glucose <=> dTDP-4-oxo-6-deoxy-D-glucose + H2O (R06513, EC 4.2.1.46). Catalysed by dTDP-glucose 4,6-dehydratase: rfbB (C7W88_21365).
